One subsystem of KBase model GCF_000724775.3, a genome-scale metabolic model of Lysinibacillus fusiformis: 9 reactions and 6 genes.
The model file names no subsystems; reactions are grouped by the subsystem or pathway that their identifiers have in BiGG, VMH, KEGG or MetaCyc, so a group may be only a fragment of its pathway.

reaction | equation | compartment | EC | gene rule | PMID
D-ribulose 5-phosphate formate-lyase (L-3,4-dihydroxybutan-2-one 4-phosphate-forming) | D-Ribulose5-phosphate -> Formate + H+ + 3-4-dihydroxy-2-butanone4-phosphate | cytosol | 4.1.99.12 | HR49_RS17475 and ribB [HR49_RS16250] | -
5-amino-6-(D-ribitylamino)uracil butanedionetransferase | 4--1-D-Ribitylamino-5-aminouracil + 3-4-dihydroxy-2-butanone4-phosphate <-> 2 H2O + Phosphate + H+ + 6-7-Dimethyl-8--1-D-ribityllumazine | cytosol | 2.5.1.78 | ribH [HR49_RS16245] | -
6,7-Dimethyl-8-(1-D-ribityl)lumazine:6,7-dimethyl-8-(1-D-ribityl)lumazine 2,3-butanediyltransferase | H+ + 2 6-7-Dimethyl-8--1-D-ribityllumazine -> Riboflavin + 4--1-D-Ribitylamino-5-aminouracil | cytosol | 2.5.1.9 | ribE [HR49_RS16255] | -
ATP:riboflavin 5'-phosphotransferase | ATP + Riboflavin <-> ADP + FMN + H+ | cytosol | 2.7.1.26 | ribF [HR49_RS18250] | -
ATP:FMN adenylyltransferase | ATP + FMN -> PPi + FAD | cytosol | 2.7.7.2 | ribF [HR49_RS18250] | -
GTP 7,8-8,9-dihydrolase (diphosphate-forming) | 3 H2O + GTP -> PPi + Formate + 3 H+ + 2,5-Diamino-6-(5'-phosphoribosylamino)-4-pyrimidineone | cytosol | 3.5.4.25 | HR49_RS17475 and ribB [HR49_RS16250] | -
2,5-Diamino-6-hydroxy-4-(5-phosphoribosylamino)-pyrimidine 2-aminohydrolase | H2O + H+ + 2,5-Diamino-6-(5'-phosphoribosylamino)-4-pyrimidineone -> NH3 + 5-Amino-6--5-phosphoribosylaminouracil | cytosol | 3.5.4.26 | ribD [HR49_RS17470] | -
5-amino-6-(5-phosphoribitylamino)uracil:NADP+ 1'-oxidoreductase | NADP + 5-Amino-6--5-phosphoribitylaminouracil <-> NADPH + H+ + 5-Amino-6--5-phosphoribosylaminouracil | cytosol | 1.1.1.193 | ribD [HR49_RS17470] | -
pyrimidine phosphatase | H2O + 5-Amino-6--5-phosphoribitylaminouracil -> Phosphate + 4--1-D-Ribitylamino-5-aminouracil | cytosol | 3.1.3.-, 3.1.3.104 | - | -

Subsystem: Riboflavin metabolism